Taurine and hypotaurine metabolism in Xylella fastidiosa (strain M23)
Subsystem of Path2Models BMID000000141017, a genome-scale metabolic model of Xylella fastidiosa (strain M23). It holds 5 reactions and 7 genes.
The model assigns no subsystems; reactions are grouped by the KEGG pathway of their KEGG reaction, so a group may be only a fragment of its pathway. Arrows are two-way because the pipeline did not curate directions.

reaction | equation | compartment | EC | gene rule | PMID
MNXR32818_i: L-glutamate:NAD+ oxidoreductase (deaminating) | H2O + NAD(+) + L-glutamate <=> H(+) + NADH(2-) + NH4(+) + 2-oxoglutarate | intracellular | 1.4.1.2, 1.4.1.3, 1.4.1.4 | XfasM23_0829 or XfasM23_2165 or XfasM23_2166 or MetaCyc_GJJI_858_MONOMER | -
MNXR621_i: L-Alanine:NAD+ oxidoreductase (deaminating) | H2O + L-alanine zwitterion + NAD(+) <=> H(+) + NADH(2-) + NH4(+) + pyruvate | intracellular | 1.4.1.1 | XfasM23_1498 | -
MNXR59275_i: (5-L-glutamyl)-peptide:taurine 5-glutamyltransferase | taurine + (5-L-Glutamyl)-peptide <=> a peptide + 5-Glutamyl-taurine | intracellular | 2.3.2.2 | XfasM23_0271 | -
MNXR390_i: ATP:acetate phosphotransferase | acetyl phosphate(2-) + ADP <=> acetate + ATP | intracellular | 2.7.2.1, 2.7.2.15 | - | -
MNXR4502_i: acetyl-CoA:phosphate acetyltransferase | CoA + acetyl phosphate(2-) <=> acetyl-CoA(4-) + phosphate | intracellular | 2.3.1.8 | MetaCyc_GJJI_283_MONOMER | -